BC (cumbof/muODE): pyruvate fermentation to ethanol III
Organism: an organism or community that the file does not name
21 reactions and 2 genes.

1. Ethanol:NAD+ oxidoreductase (rxn00543_c0), EC 1.1.1.1
   NAD + Ethanol ⇌ H+ + NADH + Acetaldehyde  (cytosol)
   Genes: CP022412_2_1127

2. acetaldehyde:NAD+ oxidoreductase (CoA-acetylating) (rxn00171_c0), EC 1.2.1.10
   NAD + CoA + Acetaldehyde ⇌ H+ + NADH + Acetyl-CoA  (cytosol)

3. pyruvate ferredoxin oxidoreductase (rxn05938_c0), EC 1.2.7.1
   CO2 + H+ + Acetyl-CoA + 2 Reducedferredoxin ⇌ Pyruvate + CoA + 2 Oxidizedferredoxin  (cytosol)

4. Glycerol:NAD+ oxidoreductase (rxn00763_c0), EC 1.1.1.21
   NAD + Glycerol ⇌ H+ + NADH + D-Glyceraldehyde  (cytosol)
   Genes: CP022412_2_1127 or CP022412_2_304

5. butanal:NAD+ oxidoreductase (CoA-acylating) (rxn00869_c0), EC 1.2.1.10
   NAD + CoA + Butanal ⇌ H+ + NADH + Butyryl-CoA  (cytosol)

6. Retinol:NAD+ oxidoreductase (rxn01530_c0), EC 1.1.1.1
   NAD + Retinol ⇌ H+ + NADH + Retinal  (cytosol)
   Genes: CP022412_2_1127

7. (R)-Mevalonate:NAD+ oxidoreductase (rxn01608_c0), EC 1.1.1.1
   NADH + Mevaldate → NAD + Mevalonic acid  (cytosol)
   Genes: CP022412_2_1127

8. Propane-1,3-diol:NAD+ 1-oxidoreductase (rxn01710_c0), EC 1.1.1.1
   H+ + NADH + Propanal ⇌ NAD + Optal  (cytosol)
   Genes: CP022412_2_1127

9. Phenylethylalcohol:NAD+ oxidoreductase (rxn01902_c0), EC 1.1.1.1
   NAD + 2-phenylethanol ⇌ H+ + NADH + alpha-Tolualdehyde  (cytosol)
   Genes: CP022412_2_1127

10. 4-Hydroxyphenylethanol:NAD+ oxidoreductase (rxn02996_c0), EC 1.1.1.1
   NAD + Tyrosol ⇌ H+ + NADH + 4-Hydroxyphenylacetaldehyde  (cytosol)
   Genes: CP022412_2_1127

11. rxn03282 (rxn03282_c0), EC 1.1.1.1
   NAD + 5beta-Cholestane-3alpha,7alpha,26-triol ⇌ H+ + NADH + 3alpha,7alpha-Dihydroxy-5beta-cholestan-26-al  (cytosol)
   Genes: CP022412_2_1127

12. 3,4-Dihydroxyphenylethyleneglycol:NAD+ oxidoreductase (rxn03333_c0), EC 1.1.1.1
   NAD + 3,4-Dihydroxyphenylethyleneglycol ⇌ H+ + NADH + 3,4-Dihydroxymandelaldehyde  (cytosol)
   Genes: CP022412_2_1127

13. 3-Methylbutanol:NAD(P) oxidoreductase (rxn03955_c0), EC 1.1.1.1
   NAD + Isoamyl alcohol ⇌ H+ + NADH + 3-Methylbutanal  (cytosol)
   Genes: CP022412_2_1127

14. 1-hydroxymethylnaphthalene:NAD+ oxidoreductase (rxn04726_c0), EC 1.1.1.1
   NAD + 1-Naphthalenemethanol ⇌ H+ + NADH + 1-Naphthaldehyde  (cytosol)
   Genes: CP022412_2_1127

15. (2-naphthyl)methanol:NAD+ oxidoreductase (rxn04736_c0), EC 1.1.1.1
   NAD + (2-Naphthyl)methanol ⇌ H+ + NADH + 2-Naphthaldehyde  (cytosol)
   Genes: CP022412_2_1127

16. Trichloroethanol:NAD+ oxidoreductase (rxn04908_c0), EC 1.1.1.1
   H+ + NADH + Chloral hydrate → H2O + NAD + Trichloroethanol  (cytosol)
   Genes: CP022412_2_1127

17. alcophosphamide:NAD+ oxidoreductase (rxn11809_c0), EC 1.1.1.1
   H+ + NADH + Aldophosphamide ⇌ NAD + Alcophosphamide  (cytosol)
   Genes: CP022412_2_1127

18. 2-phenyl-1,3-propanediol monocarbamate:NAD+ oxidoreductase (rxn11834_c0), EC 1.1.1.1
   NAD + 2-Phenyl-1,3-propanediol monocarbamate ⇌ H+ + NADH + 3-Carbamoyl-2-phenylpropionaldehyde  (cytosol)
   Genes: CP022412_2_1127

19. 4-hydroxy-5-phenyltetrahydro-1,3-oxazin-2-one:NAD+ oxidoreductase (rxn11838_c0), EC 1.1.1.1
   NAD + 4-Hydroxy-5-phenyltetrahydro-1,3-oxazin-2-one ⇌ H+ + NADH + 5-Phenyl-1,3-oxazinane-2,4-dione  (cytosol)
   Genes: CP022412_2_1127

20. trans-3-Chloro-2-propene-1-ol:NAD+ oxidoreductase (rxn14054_c0), EC 1.1.1.1
   NAD + trans-3-Chloro-2-propene-1-ol ⇌ H+ + NADH + 3-Chloroallyl aldehyde  (cytosol)
   Genes: CP022412_2_1127

21. cis-3-Chloro-2-propene-1-ol:NAD+ oxidoreductase (rxn14089_c0), EC 1.1.1.1
   NAD + cis-3-Chloro-2-propene-1-ol ⇌ H+ + NADH + cis-3-Chloroallyl aldehyde  (cytosol)
   Genes: CP022412_2_1127

Genes: CP022412_2_1127, CP022412_2_304